Automatically generated from KEGG database (eljungqvist/eciGEL): Citrate cycle (TCA cycle), Pyruvate metabolism, Glyoxylate and dicarboxylate metabolism, Methane metabolism, Carbon fixation in photosynthetic organisms, Carbon fixation pathways in prokaryotes
Organism: an organism or community that the file does not name
4 reactions and 2 genes.

reaction | equation | compartment | EC | gene rule | PMID
R00342_EXP_1: (S)-malate:NAD+ oxidoreductase | NAD+ + (S)-Malate + 0.0778802 prot_AKU26031.1 => NADH + Oxaloacetate + H+ | cytosol | 1.1.1.37, 1.1.1.299 | IB49_05555 | -
R00342_REV_EXP_1: (S)-malate:NAD+ oxidoreductase (reversible) | NADH + Oxaloacetate + H+ + 1.52693 prot_AKU26031.1 => NAD+ + (S)-Malate | cytosol | 1.1.1.37, 1.1.1.299 | IB49_05555 | -
R00342_EXP_2: (S)-malate:NAD+ oxidoreductase | NAD+ + (S)-Malate + 0.127383 prot_AKU27863.1 => NADH + Oxaloacetate + H+ | cytosol | 1.1.1.37, 1.1.1.299 | IB49_17385 | -
R00342_REV_EXP_2: (S)-malate:NAD+ oxidoreductase (reversible) | NADH + Oxaloacetate + H+ + 15.4548 prot_AKU27863.1 => NAD+ + (S)-Malate | cytosol | 1.1.1.37, 1.1.1.299 | IB49_17385 | -